One subsystem of KBase model GCF_000011385.1, a genome-scale metabolic model of Gloeobacter violaceus PCC 7421: 13 reactions and 14 genes.
The model file names no subsystems; reactions are grouped by the subsystem or pathway that their identifiers have in BiGG, VMH, KEGG or MetaCyc, so a group may be only a fragment of its pathway.

1. L-Aspartic acid:oxygen oxidoreductase (deaminating), EC 1.4.3.16, 1.4.3.2
   H2O + O2 + L-Aspartate → NH3 + H2O2 + Oxaloacetate  (cytosol)
   Genes: gvip103
   KEGG R00357

2. L-Aspartate:2-oxoglutarate aminotransferase, EC 2.6.1.1
   2-Oxoglutarate + L-Aspartate ⇌ L-Glutamate + Oxaloacetate  (cytosol)
   Genes: glr2600 and glr3468 and gll3116
   KEGG R00355

3. L-glutamine:D-fructose-6-phosphate isomerase (deaminating), EC 2.6.1.16
   L-Glutamine + D-fructose-6-phosphate ⇌ L-Glutamate + D-Glucosamine phosphate  (cytosol)
   Genes: gll2215
   KEGG R00768

4. (S)-1-pyrroline-5-carboxylate:NAD+ oxidoreductase, EC 1.5.1.12
   2 H2O + NAD + 1-Pyrroline-5-carboxylate ⇌ NADH + L-Glutamate + H+  (cytosol)
   Genes: gvip380
   KEGG R00707

5. L-Glutamate:NAD+ oxidoreductase (deaminating), EC 1.4.1.2, 1.4.1.3, 1.4.1.4
   H2O + NAD + L-Glutamate ⇌ NADH + NH3 + 2-Oxoglutarate + H+  (cytosol)
   Genes: gvip150
   KEGG R00243

6. L-Glutamate:NADP+ oxidoreductase (deaminating), EC 1.4.1.3, 1.4.1.4
   H2O + NADP + L-Glutamate ⇌ NADPH + NH3 + 2-Oxoglutarate + H+  (cytosol)
   Genes: gvip150
   KEGG R00248

7. L-Glutamate:ammonia ligase (ADP-forming), EC 6.3.1.2
   ATP + NH3 + L-Glutamate → ADP + Phosphate + L-Glutamine + H+  (cytosol)
   Genes: gvip146 and gll2499
   KEGG R00253

8. L-Glutamine amidohydrolase, EC 3.5.1.2, 3.5.1.38, 6.3.5.4
   H2O + L-Glutamine → NH3 + L-Glutamate  (cytosol)
   Genes: glr2587
   KEGG R00256

9. L-aspartate:L-glutamine amido-ligase (AMP-forming), EC 6.3.5.4
   H2O + ATP + L-Aspartate + L-Glutamine → PPi + AMP + L-Glutamate + 2 H+ + L-Asparagine  (cytosol)
   KEGG R00578

10. Succinate-semialdehyde:NAD+ oxidoreductase, EC 1.2.1.16, 1.2.1.24
   H2O + NAD + 4-Oxobutanoate → NADH + Succinate + 2 H+  (cytosol)
   Genes: gll2805
   KEGG R00713

11. L-Alanine:NAD+ oxidoreductase (deaminating), EC 1.4.1.1
   H2O + NAD + L-Alanine ⇌ NADH + NH3 + Pyruvate + H+  (cytosol)
   Genes: glr3969
   KEGG R00396

12. L-Citrulline:L-aspartate ligase (AMP-forming), EC 6.3.4.5
   ATP + L-Aspartate + Citrulline ⇌ PPi + AMP + 2 H+ + L-Argininosuccinate  (cytosol)
   Genes: gvip407
   KEGG R01954

13. 2-(Nomega-L-arginino)succinate arginine-lyase (fumarate-forming), EC 4.3.2.1
   L-Argininosuccinate ⇌ L-Arginine + Fumarate  (cytosol)
   Genes: gvip145
   KEGG R01086

Genes: gvip103, gvip145, gll2215, gvip380, gvip150, gll2805, gvip146, gll2499, glr2587, glr3969, glr2600, glr3468, gll3116, gvip407

Subsystem: Alanine, aspartate and glutamate metabolism